Polyketide sugar unit biosynthesis - Streptococcus pyogenes MGAS315 (serotype M3)
KEGG pathway spg00523
Organism: Streptococcus pyogenes MGAS315 (serotype M3) (Prokaryotes > Bacteria > Bacilli > Streptococcus)
The steps and any description are KEGG's general ones. This genome's genes are matched to them by orthology.
Class: Metabolism > Metabolism of terpenoids and polyketides

## dTDP-L-Rha biosynthesis, Glc-1P => dTDP-L-Rha (module M00793, complete in this genome)
Step 1: D-Glucose 1-phosphate => dTDP-glucose. dTTP + D-Glucose 1-phosphate <=> Diphosphate + dTDP-glucose (R02328, EC 2.7.7.24). Catalysed by glucose-1-phosphate thymidylyltransferase: rmlA (SpyM3_0646).
Step 2: dTDP-glucose => dTDP-4-oxo-6-deoxy-D-glucose. dTDP-glucose <=> dTDP-4-oxo-6-deoxy-D-glucose + H2O (R06513, EC 4.2.1.46). Catalysed by dTDP-glucose 4,6-dehydratase: rmlB (SpyM3_0648).
Step 3: dTDP-4-oxo-6-deoxy-D-glucose <=> dTDP-4-dehydro-beta-L-rhamnose (R06514, EC 5.1.3.13). Catalysed by dTDP-4-dehydrorhamnose 3,5-epimerase: rmlC (SpyM3_0647).
Step 4: dTDP-4-dehydro-beta-L-rhamnose => dTDP-L-rhamnose. dTDP-L-rhamnose + NADP+ <=> dTDP-4-dehydro-beta-L-rhamnose + NADPH + H+ (R02777, EC 1.1.1.133). Catalysed by dTDP-4-dehydrorhamnose reductase: rmlD (SpyM3_0521).

## Modules complete in this genome
  dTDP-L-Rha biosynthesis, Glc-1P => dTDP-L-Rha (M00793)
